Cardiolipin Biosynthesis CL(a-13:0/i-24:0/a-13:0/a-17:0) (SMP0048821, PW049729)

Organism: Homo sapiens
Category: Disease

Reactions:
1. NADH + Dihydroxyacetone phosphate + Hydrogen Ion => NAD + Glycerol 3-phosphate; catalysed by Glycerol-3-phosphate dehydrogenase [NAD(+)], cytoplasmic (GPD1)
2. Anteisotridecanoyl-CoA + Glycerol 3-phosphate => Coenzyme A + LPA(a-13:0/0:0); catalysed by Glycerol-3-phosphate acyltransferase 1, mitochondrial (GPAM)
3. Isotetracosanoyl-CoA + LPA(a-13:0/0:0) => Coenzyme A + PA(a-13:0/i-24:0); catalysed by 1-acyl-sn-glycerol-3-phosphate acyltransferase epsilon (AGPAT5)
4. PA(a-13:0/i-24:0) + Cytidine triphosphate => CDP-DG(a-13:0/i-24:0) + Pyrophosphate; catalysed by Phosphatidate cytidylyltransferase 2 (CDS2); EC 2.7.7.41
5. CDP-DG(a-13:0/i-24:0) + Glycerol 3-phosphate => Cytidine monophosphate + PGP(a-13:0/i-24:0); catalysed by CDP-diacylglycerol--glycerol-3-phosphate 3-phosphatidyltransferase, mitochondrial (PGS1); EC 2.7.8.5
6. Water + PGP(a-13:0/i-24:0) => PG(a-13:0/i-24:0) + Phosphate; catalysed by Phosphatidylglycerophosphatase and protein-tyrosine phosphatase 1 (PTPMT1)
7. CDP-DG(a-13:0/a-17:0) + PG(a-13:0/i-24:0) => Cytidine monophosphate + CL(a-13:0/i-24:0/a-13:0/a-17:0); catalysed by Cardiolipin synthase (CRLS1)

Linked pathways:
Glycolysis via Dihydroxyacetone phosphate

Proteins:
Phosphatidate cytidylyltransferase 2 (CDS2, O95674); Cardiolipin synthase (CRLS1, Q9UJA2); CDP-diacylglycerol--glycerol-3-phosphate 3-phosphatidyltransferase, mitochondrial (PGS1, Q32NB8); Glycerol-3-phosphate acyltransferase 1, mitochondrial (GPAM, Q9HCL2); Glycerol-3-phosphate dehydrogenase [NAD(+)], cytoplasmic (GPD1, P21695); Phosphatidylglycerophosphatase and protein-tyrosine phosphatase 1 (PTPMT1, Q8WUK0); 1-acyl-sn-glycerol-3-phosphate acyltransferase epsilon (AGPAT5, Q9NUQ2)

Metabolites:
Anteisotridecanoyl-CoA; CDP-DG(a-13:0/a-17:0); CDP-DG(a-13:0/i-24:0); CL(a-13:0/i-24:0/a-13:0/a-17:0); Coenzyme A; Cytidine monophosphate; Cytidine triphosphate; Dihydroxyacetone phosphate; Glycerol 3-phosphate; Hydrogen Ion; Isotetracosanoyl-CoA; LPA(a-13:0/0:0); NAD; NADH; PA(a-13:0/i-24:0); PG(a-13:0/i-24:0); PGP(a-13:0/i-24:0); Phosphate; Pyrophosphate; Water

Summary:
Cardiolipin (CL) is an important component of the inner mitochondrial membrane where it constitutes about 20% of the total lipid composition. It is essential for the optimal function of numerous enzymes that are involved in mitochondrial energy metabolism. (Wikipedia) Cardiolipin biosynthesis occurs mainly in the mitochondria, but there also exists an alternative synthesis route for CDP-diacylglycerol that takes place in the endoplasmic reticulum. This second route may supplement this pathway. All membrane-localized enzymes are coloured dark green in the image. First, dihydroxyacetone phosphate (or glycerone phosphate) from glycolysis is used by the cytosolic enzyme glycerol-3-phosphate dehydrogenase [NAD(+)] to synthesize sn-glycerol 3-phosphate. Second, the mitochondrial outer membrane enzyme glycerol-3-phosphate acyltransferase esterifies an acyl-group to the sn-1 position of sn-glycerol 3-phosphate to form 1-acyl-sn-glycerol 3-phosphate (lysophosphatidic acid or LPA). Third, the enzyme 1-acyl-sn-glycerol-3-phosphate acyltransferase converts LPA into phosphatidic acid (PA or 1,2-diacyl-sn-glycerol 3-phosphate) by esterifying an acyl-group to the sn-2 position of the glycerol backbone. PA is then transferred to the inner mitochondrial membrane to continue cardiolipin synthesis. Fourth, magnesium-dependent phosphatidate cytidylyltransferase catalyzes the conversion of PA into CDP-diacylglycerol. Fifth, CDP-diacylglycerol--glycerol-3-phosphate 3-phosphatidyltransferase synthesizes phosphatidylglycerophosphate (PGP). Sixth, phosphatidylglycerophosphatase and protein-tyrosine phosphatase dephosphorylates PGP to form phosphatidylglycerol (PG). Last, cardiolipin synthase catalyzes the synthesis of cardiolipin by transferring a phosphatidyl group from a second CDP-diacylglycerol to PG. It requires a divalent metal cation cofactor. Newly synthesized cardiolipins undergo remodeling, a process carried out by the enzyme tafazzin. A mutated tafazzin gene disrupts this post-synthetic remodeling and causes Barth syndrome (BTHS), an X-linked human disease (PMID: 16973164). BTHS patients seem to lack acyl specificity and consequently, many potential cardiolipin species can exist (PMID: 16226238).

References:
PMID 16678169, PMID 21173190, PMID 22409430, PMID 18238778, PMID 16460752, PMID 24549054, PMID 7772607, PMID 14702039, PMID 17974005